Pathway: Bacterial secretion system - Enterobacter hormaechei subsp. xiangfangensis
KEGG pathway exf03070
Organism: Enterobacter hormaechei subsp. xiangfangensis (Prokaryotes > Bacteria > Enterobacteria > Enterobacter)
The steps and any description are KEGG's general ones. This genome's genes are matched to them by orthology.
Class: Environmental Information Processing > Membrane transport

## Genes
  BFV63_18785: outer membrane channel protein TolC [K12340]
  BFV63_07210: type II secretion system protein GspD [K02453]
  BFV63_07215: type II secretion system protein GspI [K02458]
  BFV63_07220: type II secretion system protein GspJ [K02459]
  BFV63_07225: general secretion pathway protein GspK [K02460]
  BFV63_07230: type II secretion system protein GspL [K02461]
  BFV63_07235: general secretion pathway protein GspM [K02462]
  BFV63_07240: general secretion pathway protein GspO [K02464; EC 3.4.23.43, 2.1.1.-]
  BFV63_04790: protein-export membrane protein SecD [K03072]
  BFV63_04795: protein-export membrane protein SecF [K03074]
  BFV63_01220: preprotein translocase subunit SecE [K03073]
  BFV63_19410: preprotein translocase subunit SecG [K03075]
  BFV63_20045: preprotein translocase subunit SecY [K03076]
  BFV63_04785: preprotein translocase subunit YajC [K03210]
  BFV63_22230: membrane protein insertase YidC [K03217]
  BFV63_03680: preprotein translocase subunit SecA [K03070; EC 7.4.2.8]
  BFV63_03675: SecA regulator SecM [K13301]
  BFV63_20745: signal recognition particle-docking protein FtsY [K03110]
  BFV63_00765: protein-export chaperone SecB [K03071]
  BFV63_16605: signal recognition particle protein [K03106; EC 3.6.5.4]
  BFV63_01040: preprotein translocase subunit TatA [K03116]
  BFV63_01045: twin arginine-targeting protein translocase TatB [K03117]
  BFV63_01050: twin arginine-targeting protein translocase TatC [K03118]
  tatE (BFV63_06040): Sec-independent protein translocase TatE [K03425]
  BFV63_12735: type IV secretion protein Rhs [K11904]
  BFV63_12770: type IV secretion protein Rhs [K11904]
  BFV63_13280: type VI secretion protein Vgr [K11904]
  BFV63_00160: Hcp1 family type VI secretion system effector [K11903]
  BFV63_00475: Hcp family T6SS protein CtsH1 [K11903]
  BFV63_02460: Hcp1 family type VI secretion system effector [K11903]
  BFV63_02740: Hcp family T6SS protein CtsH1 [K11903]
  BFV63_05620: Hcp1 family type VI secretion system effector [K11903]
  BFV63_06120: hypothetical protein [K11903]
  BFV63_12850: hypothetical protein [K11903]
  BFV63_12905: type VI secretion system-associated lipoprotein [K11906]
  BFV63_12890: type VI secretion system protein ImpL [K11891]
  BFV63_12895: hypothetical protein [K11892]
  BFV63_12795: ClpV1 family T6SS ATPase [K11907]
